One subsystem of Lactobacillus reuteri 100-23 (Tjmoutinho/Lactobacillus), a genome-scale metabolic model of Limosilactobacillus reuteri subsp. rodentium: 6 reactions and 3 genes.
The model file names no subsystems; reactions are grouped by the subsystem or pathway that their identifiers have in BiGG, VMH, KEGG or MetaCyc, so a group may be only a fragment of its pathway.

- H2O + Taurochenodeoxycholate ⇌ Taurine + Chenodiol in the cytosol. chenodeoxycholoyltaurine amidohydrolase (EC 3.5.1.24, 3.5.1.74), encoded by 349123_._13_._peg_._1157 or 349123_._13_._peg_._1380.
- H2O + Taurocholate ⇌ Taurine + Cholate in the cytosol. Taurocholate amidohydrolase (EC 3.5.1.24), encoded by 349123_._13_._peg_._1157 or 349123_._13_._peg_._1380.
- H2O + Glycocholate ⇌ Glycine + Cholate in the cytosol. Glycocholate amidohydrolase (EC 3.5.1.24), encoded by 349123_._13_._peg_._1157 or 349123_._13_._peg_._1380.
- H2O + Glycochenodeoxycholate ⇌ Glycine + Chenodiol in the cytosol. Glycochenodeoxycholate amidohydrolase (EC 3.5.1.24), encoded by 349123_._13_._peg_._1157 or 349123_._13_._peg_._1380.
- NAD + 3alpha,7alpha,12alpha,24-Tetrahydroxy-5beta-cholestanoyl-CoA ⇌ NADH + H+ + 3alpha,7alpha,12alpha-Trihydroxy-5beta-24-oxocholestanoyl-CoA in the cytosol. 3alpha,7alpha,12alpha,24-tetrahydroxy-5beta-cholestanoyl-CoA:NAD+ oxidoreductase (EC 1.1.1.35), encoded by 349123_._13_._peg_._1979.
- NAD + 3alpha,7alpha,24-Trihydroxy-5beta-cholestanoyl-CoA ⇌ NADH + H+ + 3alpha,7alpha-Dihydroxy-5beta-24-oxocholestanoyl-CoA in the cytosol. 3alpha,7alpha,24-trihydroxy-5beta-cholestanoyl-CoA:NAD+ oxidoreductase (EC 1.1.1.35), encoded by 349123_._13_._peg_._1979.

Genes: 349123_._13_._peg_._1157, 349123_._13_._peg_._1380, 349123_._13_._peg_._1979

Subsystem: Primary bile acid biosynthesis